Bacterial chemotaxis - Bacillus cereus AH820
KEGG pathway bcu02030
Organism: Bacillus cereus AH820 (Prokaryotes > Bacteria > Bacilli > Bacillus)
Derived from the reference map by orthology, which does not show that the pathway is active here.
Class: Cellular Processes > Cell motility

Chemotaxis is the process by which cells sense chemical gradients in their environment and then move towards more favorable conditions. In chemotaxis, events at the receptors control autophosphorylation of the CheA histidine kinase, and the phosphohistidine is the substrate for the response regulator CheY, which catalyzes the transfer of the phosphoryl group to a conserved aspartate. The resulting CheY-P can interact with the switch mechanism in the motor. This interaction causes a change in behavior, such as in direction or speed of rotation of flagella.

[Interactions and regulation (reference wiring, genes placed by orthology)]
- BCAH820_1072 [cheA]/BCAH820_1728 [cheA] activates BCAH820_1727 [cheY] and BCAH820_1754 [cheV] by phosphorylation.
- BCAH820_1727 [cheY] acts indirectly on the complex of BCAH820_1729 [fliN]/BCAH820_1759 [fliN]/BCAH820_1761 [fliN] + BCAH820_1760 [fliM] + fliG.
- The complex of BCAH820_1729 [fliN]/BCAH820_1759 [fliN]/BCAH820_1761 [fliN] + BCAH820_1760 [fliM] + fliG acts indirectly on the complex of BCAH820_1725 [motA]/BCAH820_4625 [motA] + BCAH820_1726 [motB]/BCAH820_4624 [motB].
- cheR/BCAH820_1071 [cheR] activates and inhibits BCAH820_0405 [mcp] group (BCAH820_0405 [mcp], BCAH820_0422 [mcp], BCAH820_0614 [mcp], BCAH820_0631 [mcp], BCAH820_0739 [mcp], BCAH820_2043 [mcp], BCAH820_3282 [mcp], BCAH820_5124 [mcp], BCAH820_5149 [mcp], BCAH820_5150 [mcp], BCAH820_5184 [mcp]) by methylation.
- BCAH820_0405 [mcp] group activates BCAH820_1072 [cheA]/BCAH820_1728 [cheA].
- BCAH820_1729 [fliN]/BCAH820_1759 [fliN]/BCAH820_1761 [fliN] inhibits BCAH820_1727 [cheY] by dephosphorylation.
- D-Ribose activates rbsB.

[Genes]
- BCAH820_0405: methyl-accepting chemotaxis protein [K03406]
- BCAH820_0422: methyl-accepting chemotaxis protein [K03406]
- BCAH820_0614: methyl-accepting chemotaxis protein [K03406]
- BCAH820_0631: methyl-accepting chemotaxis protein [K03406]
- BCAH820_0739: methyl-accepting chemotaxis protein [K03406]
- BCAH820_2043: methyl-accepting chemotaxis protein [K03406]
- BCAH820_3282: methyl-accepting chemotaxis protein [K03406]
- BCAH820_5124: methyl-accepting chemotaxis protein [K03406]
- BCAH820_5149: chemotaxis signal transducer [K03406]
- BCAH820_5150: chemotaxis signal transducer [K03406]
- BCAH820_5184: methyl-accepting chemotaxis protein [K03406]
- rbsB (BCAH820_0726): ribose ABC transporter, ribose-binding protein [K10439]
- BCAH820_1072: sensor histidine kinase/response regulator [K03407; EC 2.7.13.3]
- BCAH820_1728: chemotaxis protein CheA [K03407; EC 2.7.13.3]
- BCAH820_1727: chemotaxis response regulator [K03413]
- BCAH820_1754: chemotaxis protein CheV [K03415]
- BCAH820_1071: methyltransferase, CheR family [K00575; EC 2.1.1.80]
- cheR (BCAH820_1732): chemotaxis protein methyltransferase CheR [K00575; EC 2.1.1.80]
- fliG (BCAH820_1745): flagellar motor switch protein FliG [K02410]
- BCAH820_1760: putative flagellar motor switch protein FliM [K02416]
- BCAH820_1729: putative flagellar motor switch protein [K02417]
- BCAH820_1759: flagellar motor switch protein FliN domain protein [K02417]
- BCAH820_1761: putative flagellar motor switch protein FliN [K02417]
- BCAH820_1725: putative chemotaxis protein MotA [K02556]
- BCAH820_4625: chemotaxis protein MotA [K02556]
- BCAH820_1726: putative chemotaxis protein MotB [K02557]
- BCAH820_4624: chemotaxis protein MotB [K02557]
